iNJ661 (mtefagh/sparseQFCA.jl): Cofactor and Prosthetic Group Biosynthesis
Organism: Mycobacterium tuberculosis H37Rv
6 reactions and 13 genes.
The model file names no subsystems; reactions are grouped by the subsystem or pathway that their identifiers have in BiGG, VMH, KEGG or MetaCyc, so a group may be only a fragment of its pathway.

1. Phosphopantothenate-cysteine ligase, EC 6.3.2.5
   D-4'-Phosphopantothenate + CTP C9H12N3O14P3 + L-Cysteine -> N-((R)-4-Phosphopantothenoyl)-L-cysteine + CMP C9H12N3O8P + H+ + Diphosphate  (cytosol)
   Genes: dfp [Rv1391]

2. 1-hydroxy-2-methyl-2-(E)-butenyl 4-diphosphate reductase (ipdp), EC 1.17.1.2
   1-hydroxy-2-methyl-2-(E)-butenyl 4-diphosphate + H+ + NADH -> H2O + Isopentenyl diphosphate + NAD+  (cytosol)

3. Undecaprenyl diphosphate synthase, EC 2.5.1, 2.5.1.31, 2.5.1.
   Farnesyl diphosphate + 8 Isopentenyl diphosphate -> 8 Diphosphate + Undecaprenyl diphosphate  (cytosol)

4. Isopentenyl-diphosphate D-isomerase, EC 5.3.3.2
   Isopentenyl diphosphate <-> Dimethylallyl diphosphate  (cytosol)
   Genes: idi [Rv1745c]

5. 1-hydroxy-2-methyl-2-(E)-butenyl 4-diphosphate reductase (dmpp), EC 1.17.1.2
   1.65892 C'-(3-Indolyl)-glycerol 3-phosphate [cytosol] + 8.22873 ATP C10H12N5O13P3 [cytosol] + 122.219 Farnesyl diphosphate [cytosol] + 6.44676 D-Glucose 6-phosphate [cytosol] + 2.48293 GTP C10H12N5O14P3 [cytosol] + 1-hydroxy-2-methyl-2-(E)-butenyl 4-diphosphate [cytosol] + 11.4626 H+ [cytosol] + 977.75 Isopentenyl diphosphate [cytosol] + NADH [cytosol] + 2.3875 5-Phospho-alpha-D-ribose 1-diphosphate [cytosol] + 1.90978e-17 L-Serine [cytosol] + 2.47714 Sulfate [cytosol] + 32.8742 Reduced thioredoxin [cytosol] + 16.9151 L-Tryptophan [cytosol] + 6.44676 UDPglucose [cytosol] + 5.7458 UMP C9H11N2O9P [cytosol] + 0.00578681 Uridine [cytosol] + 32.4286 UTP C9H11N2O15P3 [cytosol] + 2.3875 Xanthine [cytosol] -> 5.75159 ADP C10H12N5O10P2 [cytosol] + 2.47714 Adenosine 5'-phosphosulfate [cytosol] + Dimethylallyl diphosphate [cytosol] + 0.445601 DUDP C9H11N2O11P2 [cytosol] + 32.4286 DUTP C9H11N2O14P3 [cytosol] + 1.65892 Glyceraldehyde 3-phosphate [cytosol] + 2.48293 GDP C10H12N5O11P2 [cytosol] + 31.1374 H2O [cytosol] + 16.9151 H+ [extracellular space] + 1.65892 Indole [cytosol] + NAD+ [cytosol] + 2.73675 Phosphate [cytosol] + 982.615 Diphosphate [cytosol] + 32.8742 Oxidized thioredoxin [cytosol] + 6.18715 Alpha,alpha'-Trehalose 6-phosphate [cytosol] + 0.25961 Trehalose [cytosol] + 16.9151 L-Tryptophan [extracellular space] + 122.219 Undecaprenyl diphosphate [cytosol] + 11.7527 UDP C9H11N2O12P2 [cytosol] + 2.3875 Xanthosine 5'-phosphate [cytosol]
   Genes: nrdZ [Rv0570] and nrdF1 [Rv1981c] and cysD [Rv1285] and Rv1286 and otsB1 [Rv2006] and otsB2 [Rv3372] and otsA [Rv3490] and trpB [Rv1612] and trpA [Rv1613] and trpB [Rv1612] and trpA [Rv1613] and cmk [Rv1712]

6. Glutathione oxidoreductase, EC 1.8.1.7
   <->
   Genes: mtr [Rv2855] and mtr [Rv2855] and mtr [Rv2855]

Genes: dfp, idi, nrdZ, nrdF1, cysD, Rv1286, otsB1, otsB2, otsA, trpB, trpA, cmk, mtr